Peptide metabolism in Salmonella enterica enterica sv Typhimurium LT2
Subsystem of AGORA 1.03 Salmonella enterica enterica sv Typhimurium LT2, a genome-scale metabolic model of Salmonella enterica enterica sv Typhimurium LT2. It holds 18 reactions and 7 genes.

1. Hydrolysis of L-alanyl-L-aspartate (ALAASP1c)
   L-alanyl-L-aspartate + H2O <-> L-alanine + L-aspartate(1-)  (cytosol)
   Genes: 99287.1.peg.1024 or 99287.1.peg.213 or 99287.1.peg.2450 or 99287.1.peg.305 or 99287.1.peg.4305 or 99287.1.peg.4340 or 99287.1.peg.811 or 99287.1.peg.811

2. Hydrolysis of L-alanyl-L-glutamine (ALAGLN1c)
   L-alanyl-L-glutamine + H2O <-> L-alanine + L-glutamine  (cytosol)
   Genes: 99287.1.peg.1024 or 99287.1.peg.213 or 99287.1.peg.2450 or 99287.1.peg.305 or 99287.1.peg.4305 or 99287.1.peg.4340 or 99287.1.peg.811 or 99287.1.peg.811

3. Hydrolysis of L-alanyl-L-glutamate (ALAGLU1c)
   L-alanyl-L-glutamate + H2O <-> L-alanine + L-glutamate(1-)  (cytosol)
   Genes: 99287.1.peg.1024 or 99287.1.peg.213 or 99287.1.peg.2450 or 99287.1.peg.305 or 99287.1.peg.4305 or 99287.1.peg.4340 or 99287.1.peg.811 or 99287.1.peg.811

4. Hydrolysis of L-alanylglycine (ALAGLY1c)
   L-alanylglycine + H2O <-> L-alanine + Glycine  (cytosol)
   Genes: 99287.1.peg.1024 or 99287.1.peg.213 or 99287.1.peg.2450 or 99287.1.peg.305 or 99287.1.peg.4305 or 99287.1.peg.4340 or 99287.1.peg.811 or 99287.1.peg.811

5. Hydrolysis of L-alanyl-L-histidine (ALAHIS1c)
   L-alanyl-L-histidine + H2O <-> L-alanine + L-histidine  (cytosol)
   Genes: 99287.1.peg.1024 or 99287.1.peg.213 or 99287.1.peg.2450 or 99287.1.peg.305 or 99287.1.peg.4305 or 99287.1.peg.4340 or 99287.1.peg.811 or 99287.1.peg.811

6. Hydrolysis of L-alanyl-L-leucine (ALALEU1c)
   L-alanyl-L-leucine + H2O <-> L-alanine + L-leucine  (cytosol)
   Genes: 99287.1.peg.1024 or 99287.1.peg.213 or 99287.1.peg.2450 or 99287.1.peg.305 or 99287.1.peg.4305 or 99287.1.peg.4340 or 99287.1.peg.811 or 99287.1.peg.811

7. Hydrolysis of L-alanyl-L-threonine (ALATHR1c)
   L-alanyl-L-threonine + H2O <-> L-alanine + L-threonine  (cytosol)
   Genes: 99287.1.peg.1024 or 99287.1.peg.213 or 99287.1.peg.2450 or 99287.1.peg.305 or 99287.1.peg.4305 or 99287.1.peg.4340 or 99287.1.peg.811 or 99287.1.peg.811

8. Hydrolysis of L-methionyl-L-alanine (METALA1c)
   H2O + L-methionyl-L-alanine <-> L-alanine + L-methionine  (cytosol)
   Genes: 99287.1.peg.1024 or 99287.1.peg.213 or 99287.1.peg.2450 or 99287.1.peg.305 or 99287.1.peg.4305 or 99287.1.peg.4340 or 99287.1.peg.811 or 99287.1.peg.811

9. Hydrolysis of Glycyl-L-methionine (GLYMET1c)
   Glycyl-L-methionine + H2O <-> Glycine + L-methionine  (cytosol)
   Genes: 99287.1.peg.1024 or 99287.1.peg.213 or 99287.1.peg.2450 or 99287.1.peg.305 or 99287.1.peg.4305 or 99287.1.peg.4340 or 99287.1.peg.811 or 99287.1.peg.811

10. Hydrolysis of Glycyl-L-asparagine (GLYASN1c)
   Glycyl-L-asparagine + H2O <-> L-asparagine + Glycine  (cytosol)
   Genes: 99287.1.peg.1024 or 99287.1.peg.213 or 99287.1.peg.2450 or 99287.1.peg.305 or 99287.1.peg.4305 or 99287.1.peg.4340 or 99287.1.peg.811 or 99287.1.peg.811

11. Hydrolysis of Glycyl-L-aspartate (GLYASP1c)
   Glycyl-L-aspartate + H2O <-> L-aspartate(1-) + Glycine  (cytosol)
   Genes: 99287.1.peg.1024 or 99287.1.peg.213 or 99287.1.peg.2450 or 99287.1.peg.305 or 99287.1.peg.4305 or 99287.1.peg.4340 or 99287.1.peg.811 or 99287.1.peg.811

12. Hydrolysis of Glycyl-L-glutamine (GLYGLN1c)
   Glycyl-L-glutamine + H2O <-> L-glutamine + Glycine  (cytosol)
   Genes: 99287.1.peg.1024 or 99287.1.peg.213 or 99287.1.peg.2450 or 99287.1.peg.305 or 99287.1.peg.4305 or 99287.1.peg.4340 or 99287.1.peg.811 or 99287.1.peg.811

13. Hydrolysis of Glycyl-L-glutamate (GLYGLU1c)
   Glycyl-L-glutamate + H2O <-> L-glutamate(1-) + Glycine  (cytosol)
   Genes: 99287.1.peg.1024 or 99287.1.peg.213 or 99287.1.peg.2450 or 99287.1.peg.305 or 99287.1.peg.4305 or 99287.1.peg.4340 or 99287.1.peg.811 or 99287.1.peg.811

14. Hydrolysis of Glycylleucine (GLYLEUHYDROc), EC 3.4.11.2
   Glycylleucine + H2O <-> Glycine + L-leucine  (cytosol)
   Genes: 99287.1.peg.1024 or 99287.1.peg.213 or 99287.1.peg.2450 or 99287.1.peg.305 or 99287.1.peg.4305 or 99287.1.peg.4340 or 99287.1.peg.811 or 99287.1.peg.811

15. Hydrolysis of Glycylphenylalanine (GLYPHEHYc), EC 3.4.11.2, 3.4.13
   Glycylphenylalanine + H2O <-> Glycine + L-phenylalanine  (cytosol)
   Genes: 99287.1.peg.1024 or 99287.1.peg.213 or 99287.1.peg.2450 or 99287.1.peg.305 or 99287.1.peg.4305 or 99287.1.peg.4340 or 99287.1.peg.811 or 99287.1.peg.811

16. Hydrolysis of Prolylglycine (GLYPROPRO1c), EC 3.4.13.18
   Glycylproline + H2O <-> Glycine + L-proline  (cytosol)
   Genes: 99287.1.peg.1024 or 99287.1.peg.213 or 99287.1.peg.2450 or 99287.1.peg.305 or 99287.1.peg.4305 or 99287.1.peg.4340 or 99287.1.peg.811 or 99287.1.peg.811

17. Hydrolysis of Glycyl-L-tyrosine (GLYTYR1c)
   Glycyl-L-tyrosine + H2O <-> Glycine + L-tyrosine  (cytosol)
   Genes: 99287.1.peg.1024 or 99287.1.peg.213 or 99287.1.peg.2450 or 99287.1.peg.305 or 99287.1.peg.4305 or 99287.1.peg.4340 or 99287.1.peg.811 or 99287.1.peg.811

18. Gly-Cys aminopeptidase (AMPTASEGC)
   Gly-Cys + H2O -> L-cysteine + Glycine  (cytosol)
   Genes: 99287.1.peg.1024 or 99287.1.peg.213 or 99287.1.peg.2450 or 99287.1.peg.305 or 99287.1.peg.4305 or 99287.1.peg.4340 or 99287.1.peg.811 or 99287.1.peg.811

Genes: 99287.1.peg.1024, 99287.1.peg.213, 99287.1.peg.2450, 99287.1.peg.305, 99287.1.peg.4305, 99287.1.peg.4340, 99287.1.peg.811